# Cardiolipin Biosynthesis CL(16:1(11Z)/16:1(9Z)/18:0/18:1(11Z)) (SMP0011850, PW012708)

Organism: Saccharomyces cerevisiae
Category: Metabolite Pathway / Metabolic

## Description
The biosynthesis of cardiolipin (CL) begins in the endoplasmic reticulum. Glycerone phosphate interacts with an NADPH resulting in the release of NADP and glycerol 3-phosphate. Glycerol 3-phosphate reacts with glycerol-3-phosphate O-acyltransferase resulting in the release of 1-acyl-sn-glycerol 3-phosphate (lysophosphatidic acid or LysoPA). The resulting compound reacts with an acyl-CoA via lysophosphatidate acyltransferase, resulting in the release of a phosphatidic acid (PA or 1,2-diacyl-sn-glycerol 3-phosphate). Phosphatidic acid is transported to the mitochondrial outer membrane. Once in, it gets transported into the mitochondrial inner membrane. The phosphatidic acid reacts with cytidine triphosphate through a phosphatidate cytidyltransferase resulting in the release of a CDP-diacylglycerol (CDP-DG). The resulting compound reacts with a glycerol 3-phosphate through a CDP-diacylglycerol-glycerol-3-phosphate 3-phosphatidyltransferase resulting in the release of cytidine monophosphate and phosphatidylglycerophosphate (PGP). PGP reacts with phosphatidylglycerophosphatase GEP4 resulting in the release of phosphatidylglycerol (PG). PG reacts with a CDP-DG through a cardiolipin synthase resulting in the release of CL and cytidine monophosphate. Cardiolipin remodelling begins with the removal of an acyl chain to form 1-monolysocardiolipin (1-MLCL) via the lipase Cld1p. This is followed by the enzyme Taz1p transferring an acyl chain from a phospholipid (e.g. phosphatidylcholine) to reform cardiolipin.

## Steps
1. Hydrogen Ion + Glycerone phosphate + NADPH => NADP + Glycerol 3-phosphate
2. (2E)-Hexadecenoyl-CoA + Glycerol 3-phosphate => Coenzyme A + 1-palmitoylglycerol 3-phosphate; catalyst: Glycerol-3-phosphate O-acyltransferase (GPT2, SCT1)
3. Palmityl-CoA + 1-palmitoylglycerol 3-phosphate => Coenzyme A + PA(16:1(11Z)/16:1(9Z)); catalyst: oleoyl-CoA: lysophosphatidate acyltransferase (LOA1, ALE1, TGL4, SLC1, TGL5)
4. Transport: PA(16:1(11Z)/16:1(9Z)) [Endoplasmic Reticulum] => PA(16:1(11Z)/16:1(9Z)) [Mitochondrial Outer Membrane]; transporter: ERMES COMPLEX (MMM1, MDM12, MDM10, MDM34)
5. Transport: PA(16:1(11Z)/16:1(9Z)) [Mitochondrial Outer Membrane] => PA(16:1(11Z)/16:1(9Z)) [Inner Membrane]; transporter: Ups1/Mdm35p heterodimer (UPS1, MDM35)
6. Cytidine triphosphate + Hydrogen Ion + PA(16:1(11Z)/16:1(9Z)) => CDP-DG(16:1(11Z)/16:1(9Z)) + Pyrophosphate; catalyst: Phosphatidate cytidylyltransferase (CDS1, TAM41); EC 2.7.7.41
7. CDP-DG(16:1(11Z)/16:1(9Z)) + Glycerol 3-phosphate => Cytidine monophosphate + Hydrogen Ion + PGP(16:1(11Z)/16:1(9Z)); catalyst: CDP-diacylglycerol--glycerol-3-phosphate 3-phosphatidyltransferase (PGS1); EC 2.7.8.5
8. Water + PGP(16:1(11Z)/16:1(9Z)) => PG(16:1(11Z)/16:1(9Z)) + Phosphate; catalyst: Phosphatidylglycerophosphatase GEP4, mitochondrial (GEP4); EC 3.1.3.27
9. PG(16:1(11Z)/16:1(9Z)) + CDP-DG(18:0/18:1(11Z)) => Cytidine monophosphate + Hydrogen Ion + CL(16:1(11Z)/16:1(9Z)/18:0/18:1(11Z)); catalyst: Cardiolipin synthase (CMP-forming) (CRD1); EC 2.7.8.41
10. CL(16:1(11Z)/16:1(9Z)/18:0/18:1(11Z)) => CL(16:1(11Z)/16:1(9Z)/18:0/18:1(11Z)) (the change is not specified)
11. CL(16:1(11Z)/16:1(9Z)/18:0/18:1(11Z)) => 1-MLCL(0:0/16:0/16:0/16:0); catalyst: lipase Cldp1 (CENPK1137D_3078)
12. 1-MLCL(0:0/16:0/16:0/16:0) => 2-MLCL(16:0/16:0/16:0/0:0)
13. 2-MLCL(16:0/16:0/16:0/0:0) => 2-MLCL(16:0/16:0/16:0/0:0) (the change is not specified)
14. 2-MLCL(16:0/16:0/16:0/0:0) => CL(16:1(11Z)/16:1(9Z)/18:0/18:1(11Z)); catalyst: transacylase Taz1p (CENPK1137D_1833)

## Proteins
Glycerol-3-phosphate O-acyltransferase 2 (GPT2, P36148); Glycerol-3-phosphate O-acyltransferase 1 (SCT1, P32784); acyl-CoA:lyso-phospholipid acyltransferase (ALE1, Q08548); Probable 1-acyl-sn-glycerol-3-phosphate acyltransferase (SLC1, P33333); Lipase 4 (TGL4, P36165); Lysophosphatidic acid:oleoyl-CoA acyltransferase 1 (LOA1, Q06508); Lipase 5 (TGL5, Q12043); CDP-diacylglycerol--glycerol-3-phosphate 3-phosphatidyltransferase (PGS1, P25578); Phosphatidate cytidylyltransferase, mitochondrial (TAM41, P53230); Phosphatidylglycerophosphatase GEP4, mitochondrial (GEP4, P38812); Protein UPS1, mitochondrial (UPS1, Q05776); Mitochondrial distribution and morphology protein 34 (MDM34, P53083); Phosphatidate cytidylyltransferase (CDS1, P38221); Mitochondrial distribution and morphology protein 35 (MDM35, O60200); Maintenance of mitochondrial morphology protein 1 (MMM1, P41800); Mitochondrial distribution and morphology protein 10 (MDM10, P18409); Mitochondrial distribution and morphology protein 12 (MDM12, Q92328); Cardiolipin synthase (CMP-forming) (CRD1, Q07560); lipase Cldp1 (CENPK1137D_3078, N1P9W4); transacylase Taz1p (CENPK1137D_1833, N1NWI7)

## Metabolites
(2E)-Hexadecenoyl-CoA; 1-MLCL(0:0/16:0/16:0/16:0); 1-palmitoylglycerol 3-phosphate; 2-MLCL(16:0/16:0/16:0/0:0); CDP-DG(16:1(11Z)/16:1(9Z)); CDP-DG(18:0/18:1(11Z)); CL(16:1(11Z)/16:1(9Z)/18:0/18:1(11Z)); Coenzyme A; Cytidine monophosphate; Cytidine triphosphate; Glycerol 3-phosphate; Glycerone phosphate; Hydrogen Ion; NADP; NADPH; PA(16:1(11Z)/16:1(9Z)); PG(16:1(11Z)/16:1(9Z)); PGP(16:1(11Z)/16:1(9Z)); Palmityl-CoA; Phosphate; Pyrophosphate; Water

## References
PMID 24184646, PMID 8196651, PMID 7961476, PMID 15210723, PMID 7476212, PMID 8789261, PMID 9169874, PMID 11544256, PMID 8196765, PMID 24374639, PMID 7608137, PMID 1332308, PMID 8972579